Citric acid cycle in Klebsiella pneumoniae KCTC 2242
Subsystem of AGORA2 Klebsiella pneumoniae KCTC 2242, a genome-scale metabolic model of Klebsiella pneumoniae KCTC 2242, version 2.01. It holds 25 reactions and 49 genes.
Reactions are grouped by the subsystem they have in other AGORA2 strains.

reaction | equation | compartment | EC | gene rule | PMID
aconitase (half-reaction A, Citrate hydro-lyase) | Citrate <=> cis-Aconitate + Water | cytoplasm | 4.2.1.3 | KPN2242_RS03250 or (KPN2242_RS09980 and unknown gene) | -
aconitase (half-reaction B, Isocitrate hydro-lyase) | cis-Aconitate + Water <=> Isocitrate | cytoplasm | 4.2.1.3 | KPN2242_RS03250 or (KPN2242_RS09980 and unknown gene) | -
isocitrate dehydrogenase NAD irreversible | Isocitrate + Nicotinamide adenine dinucleotide => 2-Oxoglutarate + Carbon dioxide + Nicotinamide adenine dinucleotide - reduced | cytoplasm | - | - | -
isocitrate dehydrogenase (NADP) | Isocitrate + Nicotinamide adenine dinucleotide phosphate <=> 2-Oxoglutarate + Carbon dioxide + Nicotinamide adenine dinucleotide phosphate - reduced | cytoplasm | 1.1.1.42 | - | -
2-oxoglutarate dehydrogenase | 2-Oxoglutarate + proton + Thiamine diphosphate => 3-Carboxy-1-hydroxypropyl-ThPP + Carbon dioxide | cytoplasm | 1.2.4.2 | KPN2242_RS06865 | -
3-Carboxy-1-hydroxypropyl-ThPP:lipoamide | 3-Carboxy-1-hydroxypropyl-ThPP + lipoamide <=> S-Succinyldihydrolipoamide + Thiamine diphosphate | cytoplasm | 1.2.4.2 | KPN2242_RS06865 | -
Isocitrate lyase | Isocitrate => glyoxylate + Succinate | cytoplasm | 4.1.3.1 | KPN2242_RS00025 or WP_004192658.1 | -
succinate dehydrogenase | Flavin adenine dinucleotide oxidized + Succinate <=> Flavin adenine dinucleotide reduced + Fumarate | cytoplasm | 1.3.5.2 | KPN2242_RS06845 or KPN2242_RS06850 or ((KPN2242_RS06855 or KPN2242_RS00890 or WP_004179067.1) and (KPN2242_RS06860 or KPN2242_RS00885) and unknown gene) or KPN2242_RS00875 or WP_002885526.1 or KPN2242_RS11055 or WP_004177727.1 or KPN2242_RS00880 or WP_002885530.1 | -
fumarate reductase | Fumarate + Menaquinol 8 => Menaquinone 8 + Succinate | cytoplasm | 1.3.99.1 | KPN2242_RS06855 or KPN2242_RS00890 or WP_004179067.1 or (KPN2242_RS06845 and (WP_004177727.1 or KPN2242_RS11055) and (WP_002885526.1 or KPN2242_RS00875) and unknown gene and (KPN2242_RS00880 or WP_002885530.1) and KPN2242_RS06850) or ((KPN2242_RS00885 or KPN2242_RS06860) and (WP_004179067.1 or KPN2242_RS06855 or KPN2242_RS00890)) | -
Malate dehydrogenase (menaquinone 8 as acceptor) | L-malate + Menaquinone 8 => Menaquinol 8 + Oxaloacetate | cytoplasm | 1.1.5.4 | KPN2242_RS11085 or KPN2242_RS16920 or WP_002912994.1 or WP_014599158.1 | -
Malate Dehydrogenase | L-malate + Nicotinamide adenine dinucleotide <=> proton + Nicotinamide adenine dinucleotide - reduced + Oxaloacetate | cytoplasm | 1.1.1.299, 1.1.1.37 | KPN2242_RS13960 or WP_002918570.1 or KPN2242_RS22200 or WP_002918570.1 or KPN2242_RS22200 or KPN2242_RS13960 | -
ITP oxaloacetate carboxy lyase adding ITP phosphoenolpyruvate forming, irreversible | ITP(3-) + Oxaloacetate => Carbon dioxide + IDP(3-) + Phosphoenolpyruvate | cytoplasm | - | WP_014599282.1 or KPN2242_RS23960 | -
Oxaloacetate synthase, reversible | Citrate + Coenzyme A + proton <=> Acetyl-CoA + Water + Oxaloacetate | cytoplasm | 2.3.3.1, 2.3.3.3, 4.1.3.7 | KPN2242_RS05515 or KPN2242_RS06840 or KPN2242_RS03010 or WP_004178594.1 or KPN2242_RS18890 or WP_004185353.1 | -
phosphoenolpyruvate carboxykinase | ATP + Oxaloacetate => ADP + Carbon dioxide + Phosphoenolpyruvate | cytoplasm | 4.1.1.49 | KPN2242_RS22865 or KPN2242_RS14980 | -
succinate dehydrogenase (irreversible) | Ubiquinone-8 + Succinate => Fumarate + Ubiquinol-8 | cytoplasm | 1.3.5.2 | KPN2242_RS00890 or KPN2242_RS06855 or WP_004179067.1 or ((WP_004177727.1 or KPN2242_RS11055) and KPN2242_RS06845 and (WP_002885530.1 or KPN2242_RS00880) and KPN2242_RS06850 and (WP_002885526.1 or KPN2242_RS00875) and unknown gene) or ((WP_004179067.1 or KPN2242_RS06855 or KPN2242_RS00890) and (KPN2242_RS06860 or KPN2242_RS00885)) | -
fumarate reductase | 2-Demethylmenaquinol 8 + Fumarate => 2-Demethylmenaquinone 8 + Succinate | cytoplasm | 1.3.99.1 | KPN2242_RS06855 or KPN2242_RS00890 or WP_004179067.1 or (KPN2242_RS06845 and (KPN2242_RS11055 or WP_004177727.1) and unknown gene and (KPN2242_RS00875 or WP_002885526.1) and KPN2242_RS06850 and (KPN2242_RS00880 or WP_002885530.1)) or ((KPN2242_RS06860 or KPN2242_RS00885) and (KPN2242_RS06855 or KPN2242_RS00890 or WP_004179067.1)) | -
succinyl-CoA synthetase (ADP-forming) | ATP + Coenzyme A + Succinate <=> ADP + hydrogenphosphate + Succinyl-CoA | cytoplasm | 6.2.1.5 | KPN2242_RS06880 and KPN2242_RS06875 | -
succinyl-CoA:enzyme N6-(dihydrolipoyl)lysine S-succinyltransferase, irreversible | dihydrolipoamide + Succinyl-CoA => S-Succinyldihydrolipoamide + Coenzyme A | cytoplasm | - | KPN2242_RS06870 | -
fumarate reductase | Fumarate + Ubiquinol-8 => Ubiquinone-8 + Succinate | cytoplasm | 1.3.99.1 | - | -
Fumarase | Fumarate + Water <=> L-malate | cytoplasm | 4.2.1.2 | KPN2242_RS10875 or KPN2242_RS11040 or KPN2242_RS10880 or WP_014599146.1 or WP_014599154.1 | -
(S)-Malate:FAD oxidoreductase, irreversible | Flavin adenine dinucleotide oxidized + L-malate => Flavin adenine dinucleotide reduced + Oxaloacetate | cytoplasm | - | WP_002912994.1 or WP_014599158.1 or KPN2242_RS11085 or KPN2242_RS16920 | -
Malate dehydrogenase (ubiquinone 8 as acceptor) | L-malate + Ubiquinone-8 => Oxaloacetate + Ubiquinol-8 | cytoplasm | 1.1.5.4 | WP_014599158.1 or WP_002912994.1 or KPN2242_RS11085 or KPN2242_RS16920 | -
malic enzyme (NAD) | L-malate + Nicotinamide adenine dinucleotide => Carbon dioxide + Nicotinamide adenine dinucleotide - reduced + Pyruvate | cytoplasm | 1.1.1.38 | KPN2242_RS12685 or WP_002906125.1 | -
Citrate Lyase | Citrate => Acetate + Oxaloacetate | cytoplasm | 4.1.3.6 | KPN2242_RS02765 or KPN2242_RS02770 or WP_004222627.1 or KPN2242_RS02760 | -
succinate dehyrdogenase | Flavin adenine dinucleotide reduced + Ubiquinone-8 <=> Flavin adenine dinucleotide oxidized + Ubiquinol-8 | cytoplasm | 1.3.99.1 | ((KPN2242_RS06860 or KPN2242_RS00885) and (KPN2242_RS06855 or KPN2242_RS00890 or WP_004179067.1)) or KPN2242_RS06845 or KPN2242_RS06850 | -